Vitamins and Cofactor Biosynthesis in Prevotella buccalis ATCC 35310
Subsystem of EMBL GEMs Prevotella buccalis ATCC 35310, a genome-scale metabolic model of Prevotella buccalis ATCC 35310. It holds 5 reactions and 3 genes.
The model file names no subsystems; reactions are grouped by the subsystem or pathway that their identifiers have in BiGG, VMH, KEGG or MetaCyc, so a group may be only a fragment of its pathway.

- 2 S-Adenosyl-L-methionine + Coproporphyrinogen III + 2 NADPH + 2 Ferredoxin (oxidized form 4:2) → 2 CO2 + 2 5'-Deoxyadenosine + 2 H+ + 2 L-Methionine + 2 NADP+ + Protoporphyrinogen IX + 2 Ferredoxin (reduced form 4:2) in the cytosol. Oxygen Independent coproporphyrinogen-III oxidase, encoded by WP_004350473.1.
- 3 FAD + Protoporphyrinogen IX → 3 FADH2 + Protoporphyrin in the cytosol. Protoporphyrinogen oxidase (anaerobic, FAD), encoded by WP_004349031.1.
- 4-Amino-5-hydroxymethyl-2-methylpyrimidine + CTP → 4-Amino-2-methyl-5-phosphomethylpyrimidine + CDP + H+ in the cytosol. Hydroxymethylpyrimidine kinase (CTP), encoded by WP_004348536.1.
- 4-Amino-5-hydroxymethyl-2-methylpyrimidine + UTP → 4-Amino-2-methyl-5-phosphomethylpyrimidine + H+ + UDP in the cytosol. Hydroxymethylpyrimidine kinase (UTP), encoded by WP_004348536.1.
- 4-Amino-5-hydroxymethyl-2-methylpyrimidine + GTP → 4-Amino-2-methyl-5-phosphomethylpyrimidine + GDP + H+ in the cytosol. Hydroxymethylpyrimidine kinase (GTP), encoded by WP_004348536.1.